# Cardiolipin Biosynthesis CL(a-13:0/a-13:0/i-20:0/i-17:0) (SMP0043906, PW044810)

Organism: Homo sapiens
Category: Disease

## Summary
Cardiolipin (CL) is an important component of the inner mitochondrial membrane where it constitutes about 20% of the total lipid composition. It is essential for the optimal function of numerous enzymes that are involved in mitochondrial energy metabolism. (Wikipedia) Cardiolipin biosynthesis occurs mainly in the mitochondria, but there also exists an alternative synthesis route for CDP-diacylglycerol that takes place in the endoplasmic reticulum. This second route may supplement this pathway. All membrane-localized enzymes are coloured dark green in the image. First, dihydroxyacetone phosphate (or glycerone phosphate) from glycolysis is used by the cytosolic enzyme glycerol-3-phosphate dehydrogenase [NAD(+)] to synthesize sn-glycerol 3-phosphate. Second, the mitochondrial outer membrane enzyme glycerol-3-phosphate acyltransferase esterifies an acyl-group to the sn-1 position of sn-glycerol 3-phosphate to form 1-acyl-sn-glycerol 3-phosphate (lysophosphatidic acid or LPA). Third, the enzyme 1-acyl-sn-glycerol-3-phosphate acyltransferase converts LPA into phosphatidic acid (PA or 1,2-diacyl-sn-glycerol 3-phosphate) by esterifying an acyl-group to the sn-2 position of the glycerol backbone. PA is then transferred to the inner mitochondrial membrane to continue cardiolipin synthesis. Fourth, magnesium-dependent phosphatidate cytidylyltransferase catalyzes the conversion of PA into CDP-diacylglycerol. Fifth, CDP-diacylglycerol--glycerol-3-phosphate 3-phosphatidyltransferase synthesizes phosphatidylglycerophosphate (PGP). Sixth, phosphatidylglycerophosphatase and protein-tyrosine phosphatase dephosphorylates PGP to form phosphatidylglycerol (PG). Last, cardiolipin synthase catalyzes the synthesis of cardiolipin by transferring a phosphatidyl group from a second CDP-diacylglycerol to PG. It requires a divalent metal cation cofactor. Newly synthesized cardiolipins undergo remodeling, a process carried out by the enzyme tafazzin. A mutated tafazzin gene disrupts this post-synthetic remodeling and causes Barth syndrome (BTHS), an X-linked human disease (PMID: 16973164). BTHS patients seem to lack acyl specificity and consequently, many potential cardiolipin species can exist (PMID: 16226238).

## Proteins
Phosphatidate cytidylyltransferase 2 (CDS2, O95674); Cardiolipin synthase (CRLS1, Q9UJA2); CDP-diacylglycerol--glycerol-3-phosphate 3-phosphatidyltransferase, mitochondrial (PGS1, Q32NB8); Glycerol-3-phosphate acyltransferase 1, mitochondrial (GPAM, Q9HCL2); Glycerol-3-phosphate dehydrogenase [NAD(+)], cytoplasmic (GPD1, P21695); Phosphatidylglycerophosphatase and protein-tyrosine phosphatase 1 (PTPMT1, Q8WUK0); 1-acyl-sn-glycerol-3-phosphate acyltransferase epsilon (AGPAT5, Q9NUQ2)

## Metabolites
Anteisotridecanoyl-CoA; CDP-DG(a-13:0/a-13:0); CDP-DG(i-20:0/i-17:0); CL(a-13:0/a-13:0/i-20:0/i-17:0); Coenzyme A; Cytidine monophosphate; Cytidine triphosphate; Dihydroxyacetone phosphate; Glycerol 3-phosphate; Hydrogen Ion; LPA(a-13:0/0:0); NAD; NADH; PA(a-13:0/a-13:0); PG(a-13:0/a-13:0); PGP(a-13:0/a-13:0); Phosphate; Pyrophosphate; Water

## Reactions and transport
1. NADH + Dihydroxyacetone phosphate + Hydrogen Ion => NAD + Glycerol 3-phosphate; enzyme: Glycerol-3-phosphate dehydrogenase [NAD(+)], cytoplasmic (GPD1)
2. Anteisotridecanoyl-CoA + Glycerol 3-phosphate => Coenzyme A + LPA(a-13:0/0:0); enzyme: Glycerol-3-phosphate acyltransferase 1, mitochondrial (GPAM)
3. Anteisotridecanoyl-CoA + LPA(a-13:0/0:0) => Coenzyme A + PA(a-13:0/a-13:0); enzyme: 1-acyl-sn-glycerol-3-phosphate acyltransferase epsilon (AGPAT5)
4. Cytidine triphosphate + PA(a-13:0/a-13:0) => CDP-DG(a-13:0/a-13:0) + Pyrophosphate; enzyme: Phosphatidate cytidylyltransferase 2 (CDS2); EC 2.7.7.41
5. CDP-DG(a-13:0/a-13:0) + Glycerol 3-phosphate => Cytidine monophosphate + PGP(a-13:0/a-13:0); enzyme: CDP-diacylglycerol--glycerol-3-phosphate 3-phosphatidyltransferase, mitochondrial (PGS1); EC 2.7.8.5
6. Water + PGP(a-13:0/a-13:0) => Phosphate + PG(a-13:0/a-13:0); enzyme: Phosphatidylglycerophosphatase and protein-tyrosine phosphatase 1 (PTPMT1)
7. CDP-DG(i-20:0/i-17:0) + PG(a-13:0/a-13:0) => Cytidine monophosphate + CL(a-13:0/a-13:0/i-20:0/i-17:0); enzyme: Cardiolipin synthase (CRLS1)

## Linked pathways
Glycolysis via Dihydroxyacetone phosphate

## References
PMID 16678169, PMID 21173190, PMID 22409430, PMID 18238778, PMID 16460752, PMID 24549054, PMID 7772607, PMID 14702039, PMID 17974005